Cyanoamino acid metabolism - Bacillus cereus ATCC 14579
KEGG pathway bce00460
Organism: Bacillus cereus ATCC 14579 (Prokaryotes > Bacteria > Bacilli > Bacillus)
The steps and any description are KEGG's general ones. This genome's genes are matched to them by orthology.
Class: Metabolism > Metabolism of other amino acids

Reactions
  Formamide => Ammonia. Formamide + H2O <=> Formate + Ammonia (R00524, EC 3.5.1.49). Catalysed by formamidase: BC3939.
  L-Aspartate => L-Asparagine. ATP + L-Aspartate + Ammonia <=> AMP + Diphosphate + L-Asparagine (R00483, EC 6.3.1.1). Catalysed by aspartate--ammonia ligase: BC1746.
  L-Asparagine => L-Aspartate. L-Asparagine + H2O <=> L-Aspartate + Ammonia (R00485, EC 3.5.1.1). Catalysed by L-asparaginase: BC1496, BC3094.
  Glycine <=> L-Serine. 5,10-Methylenetetrahydrofolate + Glycine + H2O <=> Tetrahydrofolate + L-Serine (R00945, EC 2.1.2.1). Catalysed by glycine hydroxymethyltransferase: BC5316.
